2-Oxocarboxylic acid metabolism in an organism or community that the file does not name
Subsystem of model_Cauris2020 (icakin/Candidas), a genome-scale metabolic model of an organism or community that the file does not name. It holds 55 reactions and 34 genes.

1. Homoisocitrate <=> (Z)-But-1-ene-1,2,4-tricarboxylate + H2O (R04371__cyto), EC 4.2.1.114, 4.2.1.36
   C05662_Homoisocitrate <-> C04002_(Z)-But-1-ene-1,2,4-tricarboxylate + C00001  (cytoplasmic)
   Genes: XP_085454083.1
   KEGG R04371

2. (2R,3S)-3-Isopropylmalate <=> 2-Isopropylmaleate + H2O (R04001__cyto), EC 4.2.1.33
   C04411_(2R,3S)-3-Isopropylmalate <-> C02631_2-Isopropylmaleate + C00001  (cytoplasmic)
   Genes: XP_085451363.1
   KEGG R04001

3. alpha-Isopropylmalate <=> 2-Isopropylmaleate + H2O (R03968__cyto), EC 4.2.1.33
   C02504_alpha-Isopropylmalate <-> C02631_2-Isopropylmaleate + C00001  (cytoplasmic)
   Genes: XP_085451363.1
   KEGG R03968

4. (R)-2-Hydroxybutane-1,2,4-tricarboxylate + CoA => Acetyl-CoA + H2O + 2-Oxoglutarate (R00271__cyto)
   C00024_Acetyl-CoA + C00026_2-Oxoglutarate + C00001 -> C00010_CoA + C01251_(R)-2-Hydroxybutane-1,2,4-tricarboxylate  (cytoplasmic)
   Genes: XP_085452856.1 or XP_085455391.1
   KEGG R00271

5. (R)-2-Hydroxybutane-1,2,4-tricarboxylate <=> (Z)-But-1-ene-1,2,4-tricarboxylate + H2O (R03444__cyto), EC 4.2.1.114
   C01251_(R)-2-Hydroxybutane-1,2,4-tricarboxylate <-> C04002_(Z)-But-1-ene-1,2,4-tricarboxylate + C00001  (cytoplasmic)
   Genes: XP_085454029.1
   KEGG R03444

6. Citrate <=> H2O + cis-Aconitate (R01325__cyto), EC 4.2.1.3
   C00158_Citrate <-> C00417_cis-Aconitate + C00001  (cytoplasmic)
   Genes: XP_085452695.1 or XP_085454029.1 or XP_085454552.1
   KEGG R01325

7. Isocitrate <=> H2O + cis-Aconitate (R01900__cyto), EC 2.7.1.53
   C00311_Isocitrate <-> C00417_cis-Aconitate + C00001  (cytoplasmic)
   Genes: XP_085451463.1
   KEGG R01900

8. H2O + Acetyl-CoA + Oxaloacetate => CoA + Citrate (R00351__cyto), EC 2.3.3.3, 2.3.3.1
   C00024_Acetyl-CoA + C00036_Oxaloacetate + C00001 -> C00158_Citrate + C00010_CoA  (cytoplasmic)
   Genes: XP_085454362.1
   KEGG R00351

9. Isocitrate <=> H2O + cis-Aconitate (R01900__pero)
   C00311_Isocitrate <-> C00001 + C00417_cis-Aconitate  (peroxisome)
   KEGG R01900

10. H2O + Acetyl-CoA + Oxaloacetate => CoA + Citrate (R00351__pero), EC 2.3.3.3, 2.3.3.1
   C00036_Oxaloacetate + C00001 + C00024_Acetyl-CoA -> C00010_CoA + C00158_Citrate  (peroxisome)
   Genes: XP_085454362.1
   KEGG R00351

11. Citrate <=> H2O + cis-Aconitate (R01325__pero), EC 4.2.1.3
   C00158_Citrate <-> C00001 + C00417_cis-Aconitate  (peroxisome)
   Genes: XP_085452695.1 or XP_085454029.1 or XP_085454552.1
   KEGG R01325

12. (2R,3S)-3-Isopropylmalate <=> alpha-Isopropylmalate (R10170__cyto), EC 4.2.1.33
   C04411_(2R,3S)-3-Isopropylmalate <-> C02504_alpha-Isopropylmalate  (cytoplasmic)
   Genes: XP_085451363.1
   KEGG R10170

13. (R)-2,3-Dihydroxy-3-methylpentanoate + NADP+ <=> (R)-3-Hydroxy-3-methyl-2-oxopentanoate + NADPH + H+ (R05068__mito)
   C06007_(R)-2,3-Dihydroxy-3-methylpentanoate + C00006_NADP+ <-> C00005_NADPH + C14463_(R)-3-Hydroxy-3-methyl-2-oxopentanoate + C00080_H+  (mitochondria)
   Genes: XP_085455120.1
   KEGG R05068

14. Isocitrate + NADP+ <=> Oxalosuccinate + NADPH + H+ (R01899__mito), EC 1.1.1.42
   C00311_Isocitrate + C00006_NADP+ <-> C00005_NADPH + C00080_H+ + C05379_Oxalosuccinate  (mitochondria)
   Genes: XP_085453788.1 or XP_085454865.1
   KEGG R01899

15. (R)-2,3-Dihydroxy-3-methylbutanoate + NADP+ <=> 3-Hydroxy-3-methyl-2-oxobutanoic acid + NADPH + H+ (R04440__mito)
   C04272_(R)-2,3-Dihydroxy-3-methylbutanoate + C00006_NADP+ <-> C00005_NADPH + C00080_H+ + C04181_3-Hydroxy-3-methyl-2-oxobutanoic acid  (mitochondria)
   Genes: XP_085455120.1
   KEGG R04440

16. Isocitrate + NADP+ <=> 2-Oxoglutarate + CO2 + NADPH + H+ (R00267__mito), EC 1.1.1.42
   C00311_Isocitrate + C00006_NADP+ <-> C00005_NADPH + C00011 + C00080_H+ + C00026_2-Oxoglutarate  (mitochondria)
   Genes: XP_085453788.1 or XP_085454865.1
   KEGG R00267

17. Pyruvate + 2-Oxobutanoate <=> (S)-2-Aceto-2-hydroxybutanoate + CO2 (R08648__mito), EC 2.2.1.6
   C00109_2-Oxobutanoate + C00022_Pyruvate <-> C00011 + C06006_(S)-2-Aceto-2-hydroxybutanoate  (mitochondria)
   Genes: XP_085451024.1 or XP_085454339.1
   KEGG R08648

18. (S)-2-Aceto-2-hydroxybutanoate <=> (R)-3-Hydroxy-3-methyl-2-oxopentanoate (R05069__mito), EC 1.1.1.86
   C06006_(S)-2-Aceto-2-hydroxybutanoate <-> C14463_(R)-3-Hydroxy-3-methyl-2-oxopentanoate  (mitochondria)
   Genes: XP_085455120.1
   KEGG R05069

19. L-Isoleucine + 2-Oxoglutarate <=> (S)-3-Methyl-2-oxopentanoic acid + L-Glutamate (R02199__mito), EC 2.6.1.42
   C00407_L-Isoleucine + C00026_2-Oxoglutarate <-> C00671_(S)-3-Methyl-2-oxopentanoic acid + C00025_L-Glutamate  (mitochondria)
   Genes: XP_085450552.1
   KEGG R02199

20. 2-Oxoglutarate + L-Valine <=> L-Glutamate + 3-Methyl-2-oxobutanoic acid (R01214__mito), EC 2.6.1.6, 2.6.1.42
   C00026_2-Oxoglutarate + C00183_L-Valine <-> C00025_L-Glutamate + C00141_3-Methyl-2-oxobutanoic acid  (mitochondria)
   Genes: XP_085450552.1
   KEGG R01214

21. L-Alanine + 2-Oxoglutarate <=> Pyruvate + L-Glutamate (R00258__mito), EC 2.6.1.2
   C00041_L-Alanine + C00026_2-Oxoglutarate <-> C00025_L-Glutamate + C00022_Pyruvate  (mitochondria)
   Genes: XP_085454040.1
   KEGG R00258

22. L-Aspartate + 2-Oxoglutarate <=> Oxaloacetate + L-Glutamate (R00355__mito), EC 2.6.1.1
   C00049_L-Aspartate + C00026_2-Oxoglutarate <-> C00025_L-Glutamate + C00036_Oxaloacetate  (mitochondria)
   KEGG R00355

23. H2O + Acetyl-CoA + Oxaloacetate => CoA + Citrate (R00351__mito), EC 2.3.3.16, 2.3.3.3, 2.3.3.1
   C00001 + C00036_Oxaloacetate + C00024_Acetyl-CoA -> C00158_Citrate + C00010_CoA  (mitochondria)
   Genes: XP_085454362.1
   KEGG R00351

24. Citrate => Isocitrate (R01324__mito), EC 4.2.1.3
   C00158_Citrate -> C00311_Isocitrate  (mitochondria)
   Genes: XP_085452695.1 or XP_085454029.1 or XP_085454552.1
   KEGG R01324

25. Isocitrate + NAD+ => 2-Oxoglutarate + CO2 + NADH + H+ (R00709__mito), EC 1.1.1.41
   C00003_NAD+ + C00311_Isocitrate -> C00011 + C00080_H+ + C00026_2-Oxoglutarate + C00004_NADH  (mitochondria)
   Genes: XP_085450798.1 or XP_085454476.1
   KEGG R00709

26. Isocitrate <=> H2O + cis-Aconitate (R01900__mito), EC 2.7.1.53
   C00311_Isocitrate <-> C00001 + C00417_cis-Aconitate  (mitochondria)
   Genes: XP_085451463.1
   KEGG R01900

27. Citrate <=> H2O + cis-Aconitate (R01325__mito), EC 4.2.1.3
   C00158_Citrate <-> C00001 + C00417_cis-Aconitate  (mitochondria)
   Genes: XP_085452695.1 or XP_085454029.1 or XP_085454552.1
   KEGG R01325

28. Acetyl-CoA + 3-Methyl-2-oxobutanoic acid + H2O => alpha-Isopropylmalate + CoA (R01213__mito), EC 2.3.3.13
   C00001 + C00141_3-Methyl-2-oxobutanoic acid + C00024_Acetyl-CoA -> C02504_alpha-Isopropylmalate + C00010_CoA  (mitochondria)
   Genes: XP_085452598.1
   KEGG R01213

29. Oxalosuccinate => 2-Oxoglutarate + CO2 (R00268__mito), EC 1.1.1.42
   C05379_Oxalosuccinate -> C00011 + C00026_2-Oxoglutarate  (mitochondria)
   Genes: XP_085453788.1 or XP_085454865.1
   KEGG R00268

30. (R)-2,3-Dihydroxy-3-methylpentanoate => (S)-3-Methyl-2-oxopentanoic acid + H2O (R05070__mito), EC 4.2.1.9
   C06007_(R)-2,3-Dihydroxy-3-methylpentanoate -> C00671_(S)-3-Methyl-2-oxopentanoic acid + C00001  (mitochondria)
   Genes: XP_085452854.1
   KEGG R05070

31. (R)-2,3-Dihydroxy-3-methylbutanoate => H2O + 3-Methyl-2-oxobutanoic acid (R04441__cyto), EC 4.2.1.9
   C04272_(R)-2,3-Dihydroxy-3-methylbutanoate -> C00141_3-Methyl-2-oxobutanoic acid + C00001  (cytoplasmic)
   Genes: XP_085452854.1
   KEGG R04441

32. 2-Oxoglutarate + L-Valine <=> L-Glutamate + 3-Methyl-2-oxobutanoic acid (R01214__cyto), EC 2.6.1.42, 2.6.1.6
   C00183_L-Valine + C00026_2-Oxoglutarate <-> C00141_3-Methyl-2-oxobutanoic acid + C00025_L-Glutamate  (cytoplasmic)
   Genes: XP_085450552.1
   KEGG R01214

33. N-Acetylornithine + 2-Oxoglutarate <=> N-Acetyl-L-glutamate 5-semialdehyde + L-Glutamate (R02283__cyto), EC 2.6.1.11
   C00437_N-Acetylornithine + C00026_2-Oxoglutarate <-> C00025_L-Glutamate + C01250_N-Acetyl-L-glutamate 5-semialdehyde  (cytoplasmic)
   Genes: XP_085451781.1
   KEGG R02283

34. L-Glutamate + N-Acetylornithine <=> N-Acetyl-L-glutamate + L-Ornithine (R02282__cyto), EC 2.3.1.35
   C00437_N-Acetylornithine + C00025_L-Glutamate <-> C00624_N-Acetyl-L-glutamate + C00077_L-Ornithine  (cytoplasmic)
   Genes: XP_085451266.1
   KEGG R02282

35. ATP + N-Acetyl-L-glutamate <=> ADP + N-Acetyl-L-glutamate 5-phosphate (R02649__cyto), EC 2.7.2.8
   C00002_ATP + C00624_N-Acetyl-L-glutamate <-> C00008_ADP + C04133_N-Acetyl-L-glutamate 5-phosphate  (cytoplasmic)
   Genes: XP_085450407.1
   KEGG R02649

36. NADPH + N-Acetyl-L-glutamate 5-phosphate + H+ => Orthophosphate + NADP+ + N-Acetyl-L-glutamate 5-semialdehyde (R03443__cyto), EC 1.2.1.38
   C00005_NADPH + C04133_N-Acetyl-L-glutamate 5-phosphate + C00080_H+ -> C00009_Orthophosphate + C00006_NADP+ + C01250_N-Acetyl-L-glutamate 5-semialdehyde  (cytoplasmic)
   Genes: XP_085450407.1
   KEGG R03443

37. Isocitrate + NADP+ <=> Oxalosuccinate + NADPH + H+ (R01899__cyto), EC 1.1.1.42
   C00006_NADP+ + C00311_Isocitrate <-> C00005_NADPH + C05379_Oxalosuccinate + C00080_H+  (cytoplasmic)
   Genes: XP_085453788.1 or XP_085454865.1
   KEGG R01899

38. NADPH + H+ + 4-Phospho-L-aspartate => Orthophosphate + NADP+ + L-Aspartate 4-semialdehyde (R02291__cyto), EC 1.2.1.11
   C00005_NADPH + C00080_H+ + C03082_4-Phospho-L-aspartate -> C00441_L-Aspartate 4-semialdehyde + C00009_Orthophosphate + C00006_NADP+  (cytoplasmic)
   Genes: XP_085455315.1
   KEGG R02291

39. Isocitrate + NADP+ <=> 2-Oxoglutarate + CO2 + NADPH + H+ (R00267__cyto), EC 1.1.1.42
   C00006_NADP+ + C00311_Isocitrate <-> C00005_NADPH + C00026_2-Oxoglutarate + C00080_H+ + C00011  (cytoplasmic)
   Genes: XP_085453788.1 or XP_085454865.1
   KEGG R00267

40. 2-Oxobutanoate + CO2 + NADH + H+ <=> D-erythro-3-Methylmalate + NAD+ (R00994__cyto), EC 1.1.1.85
   C00004_NADH + C00080_H+ + C00109_2-Oxobutanoate + C00011 <-> C00003_NAD+ + C06032_D-erythro-3-Methylmalate  (cytoplasmic)
   Genes: XP_085453063.1
   KEGG R00994

41. (2R,3S)-3-Isopropylmalate + NAD+ => (2S)-2-Isopropyl-3-oxosuccinate + NADH + H+ (R04426__cyto), EC 1.1.1.85
   C04411_(2R,3S)-3-Isopropylmalate + C00003_NAD+ -> C00004_NADH + C00080_H+ + C04236_(2S)-2-Isopropyl-3-oxosuccinate  (cytoplasmic)
   Genes: XP_085453063.1
   KEGG R04426

42. (2R,3S)-3-Isopropylmalate + NAD+ <=> 4-Methyl-2-oxopentanoate + CO2 + NADH + H+ (R10052__cyto), EC 1.1.1.85
   C04411_(2R,3S)-3-Isopropylmalate + C00003_NAD+ <-> C00233_4-Methyl-2-oxopentanoate + C00004_NADH + C00080_H+ + C00011  (cytoplasmic)
   Genes: XP_085453063.1
   KEGG R10052

43. Homoisocitrate + NAD+ <=> 2-Oxoadipate + CO2 + NADH + H+ (R01934__cyto), EC 1.1.1.87, 1.1.1.286
   C05662_Homoisocitrate + C00003_NAD+ <-> C00004_NADH + C00322_2-Oxoadipate + C00080_H+ + C00011  (cytoplasmic)
   Genes: XP_085453569.1
   KEGG R01934

44. L-2-Aminoadipate + 2-Oxoglutarate <=> 2-Oxoadipate + L-Glutamate (R01939__cyto), EC 2.6.1.39
   C00956_L-2-Aminoadipate + C00026_2-Oxoglutarate <-> C00322_2-Oxoadipate + C00025_L-Glutamate  (cytoplasmic)
   Genes: XP_085453977.1
   KEGG R01939

45. L-Phenylalanine + 2-Oxoglutarate <=> Phenylpyruvate + L-Glutamate (R00694__cyto), EC 2.6.1.57, 2.6.1.5, 2.6.1.1, 2.6.1.9
   C00026_2-Oxoglutarate + C00079_L-Phenylalanine <-> C00166_Phenylpyruvate + C00025_L-Glutamate  (cytoplasmic)
   Genes: XP_085453977.1 or XP_085454906.1 or XP_085455205.1
   KEGG R00694

46. L-Tyrosine + 2-Oxoglutarate <=> 3-(4-Hydroxyphenyl)pyruvate + L-Glutamate (R00734__cyto), EC 2.6.1.57, 2.6.1.5, 2.6.1.1, 2.6.1.9
   C00082_L-Tyrosine + C00026_2-Oxoglutarate <-> C01179_3-(4-Hydroxyphenyl)pyruvate + C00025_L-Glutamate  (cytoplasmic)
   Genes: XP_085453977.1 or XP_085454906.1 or XP_085455205.1
   KEGG R00734

47. Acetyl-CoA + L-Glutamate => CoA + N-Acetyl-L-glutamate (R00259__cyto), EC 2.3.1.1
   C00024_Acetyl-CoA + C00025_L-Glutamate -> C00010_CoA + C00624_N-Acetyl-L-glutamate  (cytoplasmic)
   Genes: XP_085451266.1 or XP_085455547.1
   KEGG R00259

48. L-Leucine + 2-Oxoglutarate <=> 4-Methyl-2-oxopentanoate + L-Glutamate (R01090__cyto), EC 2.6.1.42, 2.6.1.67, 2.6.1.6
   C00123_L-Leucine + C00026_2-Oxoglutarate <-> C00233_4-Methyl-2-oxopentanoate + C00025_L-Glutamate  (cytoplasmic)
   Genes: XP_085450552.1
   KEGG R01090

49. L-Aspartate + 2-Oxoglutarate <=> Oxaloacetate + L-Glutamate (R00355__cyto), EC 2.6.1.1
   C00049_L-Aspartate + C00026_2-Oxoglutarate <-> C00036_Oxaloacetate + C00025_L-Glutamate  (cytoplasmic)
   KEGG R00355

50. (2S)-2-Isopropyl-3-oxosuccinate => 4-Methyl-2-oxopentanoate + CO2 (R01652__cyto), EC 1.1.1.85
   C04236_(2S)-2-Isopropyl-3-oxosuccinate -> C00233_4-Methyl-2-oxopentanoate + C00011  (cytoplasmic)
   Genes: XP_085453063.1 or XP_085454179.1 or XP_085454552.1 or XP_085454953.1 or XP_085454977.1
   KEGG R01652

51. Isocitrate + NAD+ => 2-Oxoglutarate + CO2 + NADH + H+ (R00709__cyto), EC 1.1.1.286, 1.1.1.41
   C00003_NAD+ + C00311_Isocitrate -> C00026_2-Oxoglutarate + C00004_NADH + C00080_H+ + C00011  (cytoplasmic)
   Genes: XP_085450798.1 or XP_085454476.1
   KEGG R00709

52. Oxalosuccinate => 2-Oxoglutarate + CO2 (R00268__cyto), EC 1.1.1.42
   C05379_Oxalosuccinate -> C00026_2-Oxoglutarate + C00011  (cytoplasmic)
   Genes: XP_085453788.1 or XP_085454865.1
   KEGG R00268

53. 2 Pyruvate => CO2 + (S)-2-Acetolactate (R00226__cyto), EC 2.2.1.6
   2 C00022_Pyruvate -> C06010_(S)-2-Acetolactate + C00011  (cytoplasmic)
   Genes: XP_085451024.1 or XP_085454339.1
   KEGG R00226

54. (S)-2-Acetolactate <=> 3-Hydroxy-3-methyl-2-oxobutanoic acid (R05071__cyto), EC 5.4.99.3
   C06010_(S)-2-Acetolactate <-> C04181_3-Hydroxy-3-methyl-2-oxobutanoic acid  (cytoplasmic)
   Genes: XP_085455120.1
   KEGG R05071

55. ATP + L-Aspartate => ADP + 4-Phospho-L-aspartate (R00480__cyto), EC 2.7.2.4
   C00049_L-Aspartate + C00002_ATP -> C00008_ADP + C03082_4-Phospho-L-aspartate  (cytoplasmic)
   Genes: XP_085454904.1
   KEGG R00480

Genes: XP_085454362.1, XP_085454083.1, XP_085451363.1, XP_085451781.1, XP_085453063.1, XP_085452695.1, XP_085454029.1, XP_085454552.1, XP_085453788.1, XP_085454865.1, XP_085455120.1, XP_085452856.1, XP_085455391.1, XP_085450552.1, XP_085450798.1, XP_085454476.1, XP_085451266.1, XP_085452854.1, XP_085455315.1, XP_085453977.1, XP_085454906.1, XP_085455205.1, XP_085450407.1, XP_085455547.1, XP_085454040.1, XP_085452598.1, XP_085453569.1, XP_085451024.1, XP_085454339.1, XP_085454904.1, XP_085454179.1, XP_085454953.1, XP_085454977.1, XP_085451463.1